halo_metacycmodel_50 (Halo-GEM): fatty acid elongation -- saturated
Organism: an organism that the file does not name
3 reactions and 5 genes.

1. NADPH-dependent beta-ketoacyl reductase;(3R)-3-hydroxyacyl-[acyl-carrier protein]:NADP+ oxidoreductase;3-oxoacyl-[ACP] reductase, EC 2.3.1.86, 2.3.1.85, 1.1.1.100
   3-Oxoacyl-[acyl-carrier protein] + NADPH + H+ -> NADP+ + (R)-3-Hydroxyacyl-[acyl-carrier protein]  (system)
   Genes: g0321

2. (3R)-3-hydroxyacyl-[acyl-carrier protein] dehydratase;3-hydroxyacyl-[acp] dehydratase;(R)3-hydroxyacyl-[acp]-[acyl-carrier protein]hydro-lyase (trans-Delta2-enoyl-[acyl-carrier-protein]-forming), EC 2.3.1.86, 2.3.1.85, 4.2.1.59
   (R)-3-Hydroxyacyl-[acyl-carrier protein] -> trans-2,3-Dehydroacyl-[acyl-carrier protein] + H2O  (system)
   Genes: g2078 or g2471

3. enoyl-[acyl-carrier-protein] reductase (NADH);2,3,4-saturated-fatty-acid-[acp] reductase;2,3,4-saturated fatty acyl-[acp]:NAD+ oxidoreductase, EC 1.3.1.9
   NADH + H+ + trans-2,3-Dehydroacyl-[acyl-carrier protein] -> NAD+ + Saturated-Fatty-Acyl-ACPs  (system)
   Genes: g0106 or g0855